Atrazine degradation in Lacticaseibacillus rhamnosus
Subsystem of Lactobacillus rhamnosus strain 526_LRHA (Tjmoutinho/Lactobacillus), a genome-scale metabolic model of Lacticaseibacillus rhamnosus. It holds 4 reactions and 2 genes.
The model file names no subsystems; reactions are grouped by the subsystem or pathway that their identifiers have in BiGG, VMH, KEGG or MetaCyc, so a group may be only a fragment of its pathway.

1. rxn04779 (rxn04779_c), EC 3.5.4.-
   H2O + H+ + Cyromazine <-> NH3 + N-Cyclopropylammeline  (cytosol)
   Genes: 47715__SBML_DOThSBML_DOT__peg_._2934

2. rxn04780 (rxn04780_c), EC 3.5.4.-
   H2O + H+ + N-Cyclopropylammeline <-> NH3 + N-Cyclopropylammelide  (cytosol)
   Genes: 47715__SBML_DOThSBML_DOT__peg_._2934

3. rxn04781 (rxn04781_c), EC 3.5.4.-
   H2O + H+ + N-Cyclopropylammelide <-> Cyanuric acid + Cyclopropylamine  (cytosol)
   Genes: 47715__SBML_DOThSBML_DOT__peg_._2934

4. biuret amidohydrolase (rxn03849_c), EC 3.5.1.84
   H2O + Biuret <-> NH3 + Allophanate  (cytosol)
   Genes: 47715__SBML_DOThSBML_DOT__peg_._2404

Genes: 47715__SBML_DOThSBML_DOT__peg_._2934, 47715__SBML_DOThSBML_DOT__peg_._2404